Glycine, serine and threonine metabolism in an organism or community that the file does not name
Subsystem of M_xanthus_model_V5_4 (BondonMickael/M_xanthus-E_coli-Predation), a genome-scale metabolic model of an organism or community that the file does not name. It holds 26 reactions and 49 genes.
The model file names no subsystems; reactions are grouped by the subsystem or pathway that their identifiers have in BiGG, VMH, KEGG or MetaCyc, so a group may be only a fragment of its pathway.

- L-Aspartate + ATP <=> 4-Phospho-L-aspartate + ADP in the cytosol. ATP:L-aspartate 4-phosphotransferase (EC 2.7.2.4), encoded by MXAN_2278 and MXAN_3466 and MXAN_4877 and MXAN_0971.
- 4-Phospho-L-aspartate + H+ + NADPH => L-Aspartate4-semialdehyde + NADP + Phosphate in the cytosol. L-Aspartate-4-semialdehyde:NADP+ oxidoreductase (phosphorylating) (EC 1.2.1.11), encoded by MXAN_3050.
- L-Homoserine + NAD <=> L-Aspartate4-semialdehyde + H+ + NADH in the cytosol. L-Homoserine:NAD+ oxidoreductase (EC 1.1.1.3), encoded by MXAN_2278 and MXAN_0971.
- L-Homoserine + NADP <=> L-Aspartate4-semialdehyde + H+ + NADPH in the cytosol. L-Homoserine:NADP+ oxidoreductase (EC 1.1.1.3), encoded by MXAN_2278 and MXAN_0971.
- ATP + Glycerate => 3-Phosphoglycerate + ADP + H+ in the cytosol. ATP:(R)-glycerate 3-phosphotransferase (EC 2.7.1.31), encoded by MXAN_5570.
- 3-Phosphoglycerate + NAD <=> 3-Phosphonooxypyruvate + H+ + NADH in the cytosol. 3-Phospho-D-glycerate:NAD+ 2-oxidoreductase (EC 1.1.1.95), encoded by MXAN_6356.
- 2-Oxoglutarate + phosphoserine <=> 3-Phosphonooxypyruvate + L-Glutamate in the cytosol. 3-Phosphoserine:2-oxoglutarate aminotransferase (EC 2.6.1.52), encoded by MXAN_4948.
- H2O + O2 + Sarcosine => Formaldehyde + Glycine + H2O2 in the cytosol. Sarcosine:oxygen oxidoreductase (demethylating) (EC 1.5.3.1), encoded by MXAN_3963 or MXAN_3962.
- Glycine + H2O + 5-10-Methylenetetrahydrofolate <=> L-Serine + Tetrahydrofolate in the cytosol. 5,10-Methylenetetrahydrofolate:glycine hydroxymethyltransferase (EC 2.1.2.1), encoded by MXAN_4766.
- L-Serine => NH3 + Pyruvate in the cytosol. L-serine ammonia-lyase (EC 4.3.1.17, 4.3.1.19), encoded by MXAN_5874 or MXAN_5874 or MXAN_6186 or MXAN_6166.
- Indoleglycerol phosphate + L-Serine <=> Glyceraldehyde3-phosphate + H2O + L-Tryptophan in the cytosol. L-serine hydro-lyase [adding 1-C-(indol-3-yl)glycerol 3-phosphate; L-tryptophan and glyceraldehyde-3-phosphate-forming] [c] (EC 4.2.1.20), encoded by MXAN_0059 and MXAN_0881 and MXAN_6577 and MXAN_5414 and MXAN_6065 and MXAN_6066.
- Homocysteine + L-Serine <=> L-Cystathionine + H2O in the cytosol. L-serine hydro-lyase (adding homocysteine; L-cystathionine-forming) [c] (EC 4.2.1.22), encoded by MXAN_2041 and MXAN_4171.
- S-Aminomethyldihydrolipoylprotein + Tetrahydrofolate => Dihydrolipolprotein + 5-10-Methylenetetrahydrofolate + NH3 in the cytosol. S-aminomethyldihydrolipoylprotein:(6S)-tetrahydrofolate aminomethyltransferase (ammonia-forming) [c] (EC 2.1.2.10), encoded by MXAN_3040 and MXAN_3041.
- Dihydrolipolprotein + NAD <=> H+ + Lipoylprotein + NADH in the cytosol. dihydrolipoylprotein:NAD+ oxidoreductase (EC 1.8.1.4), encoded by MXAN_4219.
- Glycine + H+ + Lipoylprotein <=> S-Aminomethyldihydrolipoylprotein + CO2 in the cytosol. glycine:lipoylprotein oxidoreductase (decarboxylating and acceptor-aminomethylating) [c] (EC 1.4.4.2), encoded by MXAN_3042.
- Glycine + H2O + O2 => Glyoxalate + H2O2 + NH3 in the cytosol. glycine:oxygen oxidoreductase (deaminating) [c] (EC 1.4.3.3, 1.4.3.19, 1.4.3.2), encoded by (MXAN_4550 and MXAN_4231) or MXAN_6200.
- L-Threonine <=> Acetaldehyde + Glycine in the cytosol. L-threonine acetaldehyde-lyase (glycine-forming) [c] (EC 4.1.2.5), encoded by MXAN_1432.
- L-Allothreonine <=> Acetaldehyde + Glycine in the cytosol. L-Allothreonine acetaldehyde-lyase (EC 4.1.2.49, 4.1.2.5, 4.1.2.48), encoded by MXAN_1432.
- Acetyl-CoA + Glycine <=> L-2-Amino-acetoacetate + CoA in the cytosol. Acetyl-CoA:glycine C-acetyltransferase [c] (EC 2.3.1.29), encoded by MXAN_0841.
- Aminoacetone + H2O + O2 => H2O2 + 2-Oxopropanal + NH3 in the cytosol. Aminoacetone:oxygen oxidoreductase(deaminating)(flavin-containing) (EC 1.4.3.4, 1.4.3.21), encoded by MXAN_0202 and MXAN_4930 and MXAN_6060.
- ATP + L-Homoserine => ADP + H+ + O-Phospho-L-homoserine in the cytosol. ATP:L-homoserine O-phosphotransferase (EC 2.7.1.39), encoded by MXAN_1290 and MXAN_2524.
- H2O + O-Phospho-L-homoserine => Phosphate + L-Threonine in the cytosol. O-phospho-L-homoserine phosphate-lyase (adding water;L-threonine-forming) [c] (EC 4.2.99.2, 4.2.3.1), encoded by MXAN_3409.
- L-Threonine => 2-Oxobutyrate + NH3 in the cytosol. L-threonine ammonia-lyase (2-oxobutanoate-forming) [c] (EC 4.3.1.19), encoded by MXAN_5874 or MXAN_5874 or MXAN_6166.
- H2O + phosphoserine => Phosphate + L-Serine in the cytosol. O-phospho-L-serine phosphohydrolase [c] (EC 3.1.3.3), encoded by MXAN_1089 and MXAN_2679 and MXAN_1530.
- Cystathionine + H2O => 2-Oxobutyrate + L-Cysteine + NH3 in the cytosol. L-cystathionine cysteine-lyase (deaminating; 2-oxobutanoate-forming) [c] (EC 4.4.1.1), encoded by MXAN_2035.
- Choline + NAD <=> Betaine aldehyde + H+ + NADH in the cytosol. choline dehydrogenase (EC 1.1.1.1), encoded by MXAN_0456 and MXAN_7323 and MXAN_5629 and MXAN_2314 and MXAN_6791 and MXAN_2282 and MXAN_4266 and MXAN_2881.